One subsystem of 938288.17 (emmamglass/ProbioticsAndWomensHealth), a genome-scale metabolic model of Fenollaria massiliensis: 12 reactions and 8 genes.
The model file names no subsystems; reactions are grouped by the subsystem or pathway that their identifiers have in BiGG, VMH, KEGG or MetaCyc, so a group may be only a fragment of its pathway.
The model names genes by KEGG entries, such as pbq:C3V37_00830. These are probably homologs, not this organism's own genes.

1. cardiolipin synthase, EC 2.7.8.-
   2 Phosphatidylglycerol ⇌ Cardiolipin + Glycerol  (cytosol)
   Genes: pbq:C3V37_00830

2. 1.1.1.8-RXN, EC 1.1.1.94
   Glycerol-3-phosphate + NAD ⇌ NADH + H+ + Glycerone-phosphate  (cytosol)
   Genes: pbq:C3V37_02110

3. Glycerol-3-Phosphate Dehydrogenase (Nad(P)+)-(Nadp), EC 1.1.1.94
   NADP + Glycerol-3-phosphate ⇌ NADPH + H+ + Glycerone-phosphate  (cytosol)
   Genes: pbq:C3V37_02110

4. Phosphatidylserine 1-acylhydrolase, EC 3.1.1.32
   ps_BS + H2O ⇌ 2-Acyl-sn-glycero-3-phosphoserine + Carboxylic acid + H+  (cytosol)
   Genes: pbq:C3V37_05100 or pbq:C3V37_04800

5. Phosphatidylethanolamine 1-acylhydrolase, EC 3.1.1.32
   Phosphatidylethanolamine + H2O ⇌ L-1-Lysophosphatidylethanolamine + Carboxylic acid + H+  (cytosol)
   Genes: pbq:C3V37_05100 or pbq:C3V37_04800

6. Phosphatidylcholine 1-acylhydrolase, EC 3.1.1.32
   Lecithin + H2O ⇌ 3-Lysolecithin + Fatty acid + H+  (cytosol)
   Genes: pbq:C3V37_05100 or pbq:C3V37_04800

7. Phsophatidyl-L-serine carboxy-lyase, EC 4.1.1.65
   H+ + ps_BS ⇌ CO2 + Phosphatidylethanolamine  (cytosol)
   Genes: lbj:LBJ_1632

8. Phosphatidylethanolamine phosphatidohydrolase, EC 3.1.4.4
   H2O + Phosphatidylethanolamine ⇌ H+ + Aminoethanol + 1,2-diacyl-sn-glycerol 3-phosphate  (cytosol)
   Genes: mah:MEALZ_1687

9. CTP:phosphatidate cytidyltransferase, EC 2.7.7.41
   CTP + 1,2-diacyl-sn-glycerol 3-phosphate ⇌ CDP-diacylglycerol + PPi  (cytosol)
   Genes: pbq:C3V37_00965

10. CDPdiacylglycerol:sn-glycerol-3-phosphate 3-phosphatidyltransferase, EC 2.7.8.5
   Glycerol-3-phosphate + CDP-diacylglycerol ⇌ Phosphatidylglycerophosphate + CMP + H+  (cytosol)
   Genes: pbq:C3V37_00215

11. Phosphatidylcholine phosphatidohydrolase, EC 3.1.4.4
   H2O + Lecithin ⇌ Choline + H+ + 1,2-diacyl-sn-glycerol 3-phosphate  (cytosol)
   Genes: mah:MEALZ_1687

12. CTP:sn-glycerol-3-phosphate cytidylyltransferase, EC 2.7.7.39
   CTP + Glycerol-3-phosphate ⇌ CDPglycerol + PPi  (cytosol)

Genes: pbq:C3V37_00830, pbq:C3V37_02110, pbq:C3V37_05100, pbq:C3V37_04800, pbq:C3V37_00965, lbj:LBJ_1632, pbq:C3V37_00215, mah:MEALZ_1687

Subsystem: Glycerophospholipid metabolism